Glycolysis / Gluconeogenesis in Corynebacterium diphtheriae
Subsystem of 1717.498 (emmamglass/PATHGENN), a genome-scale metabolic model of Corynebacterium diphtheriae. It holds 25 reactions and 37 genes.
The model file names no subsystems; reactions are grouped by the subsystem or pathway that their identifiers have in BiGG, VMH, KEGG or MetaCyc, so a group may be only a fragment of its pathway.
Identifiers like ehr:EHR_12850 are KEGG genes, often of other species, which seem to stand in for this genome's matching genes.

1. Enzyme N6-(Dihydrolipoyl)Lysine:Nad+ Oxidoreductase; Dihydrolipoyl Dehydrogenase (rxn31329_c), EC 1.8.1.4
   Dihydrolipoamide-E + NAD <-> Enzyme N6-(lipoyl)lysine + NADH + H+  (cytosol)
   Genes: ehr:EHR_12850 or tpe:Tpen_1824 or cthm:CFE_2278 or cdi:DIP0368

2. 2-Phospho-D-glycerate 2,3-phosphomutase (rxn35234_c), EC 5.4.2.1, 5.4.2.11, 5.4.2.12
   3-Phosphoglycerate <-> 2-Phospho-D-glycerate  (cytosol)
   Genes: cdp:CD241_0327 or rpj:N234_02380 or cox:E0W60_13035

3. 14-3-2-protein (rxn37953_c), EC 4.2.1.11
   2-Phospho-D-glycerate <-> Phosphoenolpyruvate + H2O  (cytosol)
   Genes: cdi:DIP0917

4. Gtp:Oxaloacetate Carboxy-Lyase (Adding Gtp;Phosphoenolpyruvate-Forming) (rxn00305_c), EC 4.1.1.32
   Oxaloacetate + GTP <-> CO2 + GDP + Phosphoenolpyruvate  (cytosol)
   Genes: tbz:BK011_03200 or cdp:CD241_2066

5. ATP:pyruvate 2-O-phosphotransferase (rxn35242_c), EC 2.7.1.40
   ADP + Phosphoenolpyruvate + H+ <-> ATP + Pyruvate  (cytosol)
   Genes: cdp:CD241_1491

6. pyruvate dehydrogenase E1 component alpha subunit (rxn31361_c), EC 1.2.4.1, 2.2.1.6, 4.1.1.1
   Pyruvate + TPP + H+ -> 2-Hydroxyethyl-ThPP + CO2  (cytosol)
   Genes: cdi:DIP1687 or cdi:DIP1099 or cde:CDHC02_1007

7. 2-(alpha-Hydroxyethyl)thiamine diphosphate:lipoamide (rxn34254_c), EC 1.2.4.1
   Lipoamide + 2-Hydroxyethyl-ThPP <-> TPP + S-Acetyldihydrolipoamide  (cytosol)
   Genes: cdi:DIP1687

8. (S)-Lactate:NAD+ oxidoreductase (rxn34240_c), EC 1.1.1.27
   L-Lactate + NAD <-> NADH + Pyruvate + H+  (cytosol)
   Genes: cdp:CD241_2145 or cdt:CDHC01_0367

9. Itp:Oxaloacetate Carboxy-Lyase (Adding Itp; Phosphoenolpyruvate-Forming) (rxn00519_c), EC 4.1.1.32
   Oxaloacetate + ITP -> IDP + CO2 + Phosphoenolpyruvate  (cytosol)
   Genes: tbz:BK011_03200 or cdp:CD241_2066

10. Aldose 1-epimerase (rxn34185_c), EC 5.1.3.3
   D-Glucose <-> beta-D-Glucose  (cytosol)
   Genes: cdd:CDCE8392_0917

11. Glucokinase (rxn33404_c), EC 2.7.1.1, 2.7.1.2
   ATP + beta-D-Glucose <-> ADP + H+ + beta-D-Glucose 6-phosphate  (cytosol)
   Genes: cdr:CDHC03_0442 or cdi:DIP1619

12. Glucose-6-Phosphate Isomerase (rxn34220_c), EC 5.1.3.15, 5.3.1.9
   D-glucose-6-phosphate <-> beta-D-Glucose 6-phosphate  (cytosol)
   Genes: cda:CDHC04_0753 or splb:SFPGR_17730 or cdp:CD241_2225 or ace:Acel_0467

13. Glucose-6-Phosphate Isomerase (rxn33486_c), EC 5.3.1.9
   beta-D-Glucose 6-phosphate <-> D-fructose-6-phosphate  (cytosol)
   Genes: cda:CDHC04_0753 or ace:Acel_0467

14. ALCOHOL-DEHYDROG-RXN (rxn38034_c), EC 1.1.1.1, 1.1.1.71
   Ethanol + NAD <-> NADH + H+ + Acetaldehyde  (cytosol)
   Genes: cde:CDHC02_2010 or nzo:SAMEA4504057_0298

15. Aldehyde Dehydrogenase, Putative / Antiquitin, Putative (rxn31363_c), EC 1.2.1.3, 1.2.1.4, 1.2.1.5
   H2O + NADP + Acetaldehyde <-> NADPH + Acetate + 2 H+  (cytosol)
   Genes: cdi:DIP2115

16. 3-PGK (rxn38257_c), EC 2.7.2.3
   ATP + 3-Phosphoglycerate <-> ADP + 1,3-Bisphospho-D-glycerate  (cytosol)
   Genes: cdz:CD31A_1319 or dsd:GD606_04755

17. 3-phosphoglyceraldehyde dehydrogenase (rxn38113_c), EC 1.2.1.12, 1.2.1.59
   NAD + Phosphate + Glyceraldehyde3-phosphate <-> NADH + H+ + 1,3-Bisphospho-D-glycerate  (cytosol)
   Genes: cdi:DIP0892 or cdi:DIP1310

18. Phosphoglucomutase (rxn33867_c), EC 5.4.2.2, 5.4.2.5
   Glucose-1-phosphate <-> D-glucose-6-phosphate  (cytosol)
   Genes: cds:CDC7B_1842 or salx:SALLE_v1c03860

19. Alpha-D-Glucose-1-Phosphate Phosphohydrolase (rxn15095_c), EC 3.1.3.10
   H2O + Glucose-1-phosphate -> Phosphate + ALPHA-D-GLUCOSE  (cytosol)
   Genes: ngv:CDO52_24030

20. ATP:alpha-D-glucose 6-phosphotransferase (rxn38359_c), EC 2.7.1.1, 2.7.1.2
   ATP + ALPHA-D-GLUCOSE <-> ADP + H+ + 6-O-phosphonato-alpha-D-glucopyranose  (cytosol)
   Genes: cdr:CDHC03_0442 or cdi:DIP1619

21. RXN-6182 (rxn38399_c), EC 5.3.1.9
   6-O-phosphonato-alpha-D-glucopyranose <-> 6-O-phosphonato-beta-D-fructofuranose  (cytosol)
   Genes: cda:CDHC04_0753 or ace:Acel_0467

22. 6-phosphofructokinase (rxn38004_c), EC 2.7.1.11
   ATP + 6-O-phosphonato-beta-D-fructofuranose <-> ADP + H+ + 1,6-di-O-phosphonato-beta-D-fructofuranose  (cytosol)
   Genes: cdi:DIP1088

23. 1,6-Diphosphofructose aldolase (rxn38097_c), EC 4.1.2.13
   1,6-di-O-phosphonato-beta-D-fructofuranose <-> Glycerone-phosphate + Glyceraldehyde3-phosphate  (cytosol)
   Genes: cdp:CD241_1985

24. Triosephosphate Isomerase (rxn33035_c), EC 5.3.1.1
   Glyceraldehyde3-phosphate <-> Glycerone-phosphate  (cytosol)
   Genes: cdz:CD31A_1318

25. D-fructose 1,6-diphosphatase (rxn30665_c), EC 3.1.3.11
   H2O + 1,6-di-O-phosphonato-beta-D-fructofuranose <-> Phosphate + 6-O-phosphonato-beta-D-fructofuranose  (cytosol)
   Genes: cdi:DIP0939

Genes: ehr:EHR_12850, tpe:Tpen_1824, cthm:CFE_2278, cdi:DIP0368, cdp:CD241_0327, rpj:N234_02380, cox:E0W60_13035, cdi:DIP0917, tbz:BK011_03200, cdp:CD241_2066, cda:CDHC04_0753, splb:SFPGR_17730, cdp:CD241_2225, ace:Acel_0467, cdr:CDHC03_0442, cdi:DIP1619, cdd:CDCE8392_0917, cdi:DIP1687, cdi:DIP1099, cde:CDHC02_1007, cdp:CD241_2145, cdt:CDHC01_0367, cde:CDHC02_2010, nzo:SAMEA4504057_0298, cdp:CD241_1985, cdi:DIP0892, cdi:DIP1310, cdz:CD31A_1319, dsd:GD606_04755, cds:CDC7B_1842, salx:SALLE_v1c03860, cdi:DIP1088, cdi:DIP2115, cdz:CD31A_1318, cdp:CD241_1491, ngv:CDO52_24030, cdi:DIP0939